A KEGG organism pathway
Organism: Mycobacterium tuberculosis Erdman = ATCC 35801 (Prokaryotes > Bacteria > Actinomycetota > Mycobacterium)
Derived from the reference map by orthology, which does not show that the pathway is active here.

## Genes
rpoB (ERDMAN_0736): DNA-directed RNA polymerase subunit beta [K03043; EC 2.7.7.6]
rpoC (ERDMAN_0737): DNA-directed RNA polymerase subunit beta' [K03046; EC 2.7.7.6]
rpoA (ERDMAN_3785): DNA-directed RNA polymerase subunit alpha [K03040; EC 2.7.7.6]
rpoZ (ERDMAN_1548): DNA-directed RNA polymerase subunit omega [K03060; EC 2.7.7.6]

The pathway described above: RNA polymerase - Mycobacterium tuberculosis Erdman = ATCC 35801
KEGG pathway mtn03020
Class: Genetic Information Processing > Transcription
